Nucleotides and nucleic acids in an organism or community that the file does not name
Subsystem of SRR9205748.asm1 (Gibbons-Lab/2021_microbiome_course_data), a genome-scale metabolic model of an organism or community that the file does not name. It holds 4 reactions and 3 genes.
The model file names no subsystems; reactions are grouped by the subsystem or pathway that their identifiers have in BiGG, VMH, KEGG or MetaCyc, so a group may be only a fragment of its pathway.

1. 3  nucleotidase  guanosine 3  phosphate, EC 3.1.3.6
   Guanosine 3 phosphate + H2O <=> Guanosine + Phosphate  (cytosol)
   Genes: k141_84_59
   Rhea 27862, 27863; KEGG R02148; MetaNetX MNXR94936

2. Deoxycytidine kinase, EC 2.7.1.145, 2.7.1.213, 2.7.1.74
   ATP + Deoxycytidine => ADP + DCMP + H+  (cytosol)
   Genes: k141_33_10
   Rhea 46040, 46041; KEGG R01666; MetaNetX MNXR95433

3. Phosphoribosylformylglycinamidine synthase, EC 6.3.5.3
   ATP + N2-Formyl-N1-(5-phospho-D-ribosyl)glycinamide + L-Glutamine + H2O => ADP + 2-(Formamido)-N1-(5-phospho-D-ribosyl)acetamidine + L-Glutamate + 2 H+ + Phosphate  (cytosol)
   Genes: k141_110_13
   Rhea 17129, 17130; MetaNetX MNXR138721

4. Uricase, EC 1.7.3.3
   2 H2O + O2 + Urate => Allantoin + CO2 + Hydrogen peroxide  (cytosol)
   Rhea 30651, 30652; MetaNetX MNXR105159